Transport, Outer Membrane Porin in an organism or community that the file does not name
Subsystem of bin27.fa_assembly.RAST.mdl (vicru93/Community-scale-metabolic-modelling-in-AD), a genome-scale metabolic model of an organism or community that the file does not name. It holds 6 reactions and 1 gene.
The model file names no subsystems; reactions are grouped by the subsystem or pathway that their identifiers have in BiGG, VMH, KEGG or MetaCyc, so a group may be only a fragment of its pathway.

1. Potassium uptake (rxn05206_c0), EC 1.A.1.-.-
   K+ [cytosol] → K+ [extracellular space]
   Genes: bin27.fa_assembly.RAST.CDS.1075

2. CO2 transporter via diffusion (rxn05467_c0)
   CO2 [extracellular space] ⇌ CO2 [cytosol]

3. hydrogen transport via diffusion (extracellular to periplasm) (rxn08691_c0)
   H2 [cytosol] ⇌ H2 [extracellular space]

4. (R)-Propane-1,2-diol transport via diffusion (extracellular to periplasm) (rxn07919_c0)
   (R)-1,2-Propanediol [cytosol] ⇌ (R)-1,2-Propanediol [extracellular space]

5. thiosulfate transport via diffusion (extracellular to periplasm) (rxn09330_c0)
   H2S2O3 [cytosol] ⇌ H2S2O3 [extracellular space]

6. tryptophan uptake (rxn05222_c0)
   L-Tryptophan [extracellular space] → L-Tryptophan [cytosol]